Amino Acid Metabolism in an organism or community that the file does not name
Subsystem of iJSPpropionicus (SophiaSantos/DesignOptimizationMicrobialCommunities), a genome-scale metabolic model of an organism or community that the file does not name. It holds 4 reactions and 4 genes.
The model file names no subsystems; reactions are grouped by the subsystem or pathway that their identifiers have in BiGG, VMH, KEGG or MetaCyc, so a group may be only a fragment of its pathway.

- H2O + 2-Oxoglutarate + Acetyl-CoA -> H+ + coa + 2 Hydroxybutane 1 2 4 tricarboxylate C7H7O7 in the cytosol. Homocitrate synthase, encoded by Ppro_3295.
- L 1 Pyrroline 3 hydroxy 5 carboxylate C5H6NO3 + NAD+ + 2 H2O -> 4-Hydroxy-L-glutamate + H+ + NADH in the cytosol. 3-hydroxy-1-pyrroline-5-carboxylate dehydrogenase (EC 1.5.1.12), encoded by Ppro_0290.
- 2 H+ + fdxr-4:2 + 2-Oxoglutarate + gln-L <-> fdxo-4:2 + 2 glu-L in the cytosol. Glutamate synthase (Ferredoxin), encoded by Ppro_0873.
- glu-L + N2-Acetyl-L-ornithine <-> orn-L + N-Acetyl-L-glutamate in the cytosol. Ornithine transacetylase (EC 2.3.1.35), encoded by Ppro_0859.